Fatty acid metabolism - Mizuhopecten yessoensis (Yesso scallop)
KEGG pathway myi01212
Organism: Mizuhopecten yessoensis (Yesso scallop) (Eukaryotes > Animals > other Protostomes > Mollusks)
Projected from a reference pathway through KEGG orthologs, so not all of it need apply to this organism.
Class: Pathway map

Fatty acid biosynthesis, elongation (module M00083, complete in this genome):
Step 1: Acetyl-[acyl-carrier protein] + Malonyl-[acyl-carrier protein] => Acetoacetyl-[acp]. Acetyl-[acyl-carrier protein] + Malonyl-[acyl-carrier protein] <=> Acetoacetyl-[acp] + CO2 + Acyl-carrier protein (R04355, EC 2.3.1.179, 2.3.1.85). Catalysed by fatty acid synthase, animal type: 110448576, 110453408, 110453914; 3-oxoacyl-[acyl-carrier-protein] synthase II: 110448151.
Step 2: Acetoacetyl-[acp] => (3R)-3-Hydroxybutanoyl-[acyl-carrier protein]. (3R)-3-Hydroxybutanoyl-[acyl-carrier protein] + NADP+ <=> Acetoacetyl-[acp] + NADPH + H+ (R04533, EC 2.3.1.85). Catalysed by fatty acid synthase, animal type: 110448576, 110453408, 110453914.
Step 3: (3R)-3-Hydroxybutanoyl-[acyl-carrier protein] => But-2-enoyl-[acyl-carrier protein]. (3R)-3-Hydroxybutanoyl-[acyl-carrier protein] <=> But-2-enoyl-[acyl-carrier protein] + H2O (R04428, EC 2.3.1.85, 4.2.1.-). Catalysed by fatty acid synthase, animal type: 110448576, 110453408, 110453914; 3-hydroxyacyl-thioester dehydratase, animal type: 110467089.
Step 4: But-2-enoyl-[acyl-carrier protein] => Butyryl-[acp]. Butyryl-[acp] + NADP+ <=> But-2-enoyl-[acyl-carrier protein] + NADPH + H+ (R04430, EC 2.3.1.85, 1.3.1.-). Catalysed by fatty acid synthase, animal type: 110448576, 110453408, 110453914; mitochondrial enoyl-[acyl-carrier protein] reductase / trans-2-enoyl-CoA reductase: 110465409.
Step 5: Butyryl-[acp] + Malonyl-[acyl-carrier protein] => 3-Oxohexanoyl-[acp]. Butyryl-[acp] + Malonyl-[acyl-carrier protein] <=> 3-Oxohexanoyl-[acp] + CO2 + Acyl-carrier protein (R04952, EC 2.3.1.179, 2.3.1.85). Catalysed by fatty acid synthase, animal type: 110448576, 110453408, 110453914; 3-oxoacyl-[acyl-carrier-protein] synthase II: 110448151.
Step 6: 3-Oxohexanoyl-[acp] => (3R)-3-Hydroxyhexanoyl-[acyl-carrier protein]. (3R)-3-Hydroxyhexanoyl-[acyl-carrier protein] + NADP+ <=> 3-Oxohexanoyl-[acp] + NADPH + H+ (R04953, EC 2.3.1.85). Catalysed by fatty acid synthase, animal type: 110448576, 110453408, 110453914.
Step 7: (3R)-3-Hydroxyhexanoyl-[acyl-carrier protein] => trans-Hex-2-enoyl-[acp]. (3R)-3-Hydroxyhexanoyl-[acyl-carrier protein] <=> trans-Hex-2-enoyl-[acp] + H2O (R04954, EC 2.3.1.85, 4.2.1.-). Catalysed by fatty acid synthase, animal type: 110448576, 110453408, 110453914; 3-hydroxyacyl-thioester dehydratase, animal type: 110467089.
Step 8: trans-Hex-2-enoyl-[acp] => Hexanoyl-[acp]. Hexanoyl-[acp] + NADP+ <=> trans-Hex-2-enoyl-[acp] + NADPH + H+ (R04956, EC 2.3.1.85, 1.3.1.-). Catalysed by fatty acid synthase, animal type: 110448576, 110453408, 110453914; mitochondrial enoyl-[acyl-carrier protein] reductase / trans-2-enoyl-CoA reductase: 110465409.
Step 9: Hexanoyl-[acp] + Malonyl-[acyl-carrier protein] => 3-Oxooctanoyl-[acp]. Hexanoyl-[acp] + Malonyl-[acyl-carrier protein] <=> 3-Oxooctanoyl-[acp] + CO2 + Acyl-carrier protein (R04957, EC 2.3.1.179, 2.3.1.85). Catalysed by fatty acid synthase, animal type: 110448576, 110453408, 110453914; 3-oxoacyl-[acyl-carrier-protein] synthase II: 110448151.
Step 10: 3-Oxooctanoyl-[acp] => (3R)-3-Hydroxyoctanoyl-[acyl-carrier protein]. (3R)-3-Hydroxyoctanoyl-[acyl-carrier protein] + NADP+ <=> 3-Oxooctanoyl-[acp] + NADPH + H+ (R04536, EC 2.3.1.85). Catalysed by fatty acid synthase, animal type: 110448576, 110453408, 110453914.
Step 11: (3R)-3-Hydroxyoctanoyl-[acyl-carrier protein] => trans-Oct-2-enoyl-[acp]. (3R)-3-Hydroxyoctanoyl-[acyl-carrier protein] <=> trans-Oct-2-enoyl-[acp] + H2O (R04537, EC 2.3.1.85, 4.2.1.-). Catalysed by fatty acid synthase, animal type: 110448576, 110453408, 110453914; 3-hydroxyacyl-thioester dehydratase, animal type: 110467089.
Step 12: trans-Oct-2-enoyl-[acp] => Octanoyl-[acp]. Octanoyl-[acp] + NADP+ <=> trans-Oct-2-enoyl-[acp] + NADPH + H+ (R04959, EC 2.3.1.85, 1.3.1.-). Catalysed by fatty acid synthase, animal type: 110448576, 110453408, 110453914; mitochondrial enoyl-[acyl-carrier protein] reductase / trans-2-enoyl-CoA reductase: 110465409.
Step 13: Octanoyl-[acp] + Malonyl-[acyl-carrier protein] => 3-Oxodecanoyl-[acp]. Octanoyl-[acp] + Malonyl-[acyl-carrier protein] <=> 3-Oxodecanoyl-[acp] + CO2 + Acyl-carrier protein (R04960, EC 2.3.1.179, 2.3.1.85). Catalysed by fatty acid synthase, animal type: 110448576, 110453408, 110453914; 3-oxoacyl-[acyl-carrier-protein] synthase II: 110448151.
Step 14: 3-Oxodecanoyl-[acp] => (3R)-3-Hydroxydecanoyl-[acyl-carrier protein]. (3R)-3-Hydroxydecanoyl-[acyl-carrier protein] + NADP+ <=> 3-Oxodecanoyl-[acp] + NADPH (R04534, EC 2.3.1.85). Catalysed by fatty acid synthase, animal type: 110448576, 110453408, 110453914.
Step 15: (3R)-3-Hydroxydecanoyl-[acyl-carrier protein] => trans-Dec-2-enoyl-[acp]. (3R)-3-Hydroxydecanoyl-[acyl-carrier protein] <=> trans-Dec-2-enoyl-[acp] + H2O (R04535, EC 2.3.1.85, 4.2.1.-). Catalysed by fatty acid synthase, animal type: 110448576, 110453408, 110453914; 3-hydroxyacyl-thioester dehydratase, animal type: 110467089.
Step 16: trans-Dec-2-enoyl-[acp] => Decanoyl-[acp]. Decanoyl-[acp] + NADP+ <=> trans-Dec-2-enoyl-[acp] + NADPH + H+ (R04962, EC 2.3.1.85, 1.3.1.-). Catalysed by fatty acid synthase, animal type: 110448576, 110453408, 110453914; mitochondrial enoyl-[acyl-carrier protein] reductase / trans-2-enoyl-CoA reductase: 110465409.
Step 17: Decanoyl-[acp] + Malonyl-[acyl-carrier protein] => 3-Oxododecanoyl-[acp]. Decanoyl-[acp] + Malonyl-[acyl-carrier protein] <=> 3-Oxododecanoyl-[acp] + CO2 + Acyl-carrier protein (R04963, EC 2.3.1.179, 2.3.1.85). Catalysed by fatty acid synthase, animal type: 110448576, 110453408, 110453914; 3-oxoacyl-[acyl-carrier-protein] synthase II: 110448151.
Step 18: 3-Oxododecanoyl-[acp] => (3R)-3-Hydroxydodecanoyl-[acyl-carrier protein]. (3R)-3-Hydroxydodecanoyl-[acyl-carrier protein] + NADP+ <=> 3-Oxododecanoyl-[acp] + NADPH + H+ (R04964, EC 2.3.1.85). Catalysed by fatty acid synthase, animal type: 110448576, 110453408, 110453914.
Step 19: (3R)-3-Hydroxydodecanoyl-[acyl-carrier protein] => trans-Dodec-2-enoyl-[acp]. (3R)-3-Hydroxydodecanoyl-[acyl-carrier protein] <=> trans-Dodec-2-enoyl-[acp] + H2O (R04965, EC 2.3.1.85, 4.2.1.-). Catalysed by fatty acid synthase, animal type: 110448576, 110453408, 110453914; 3-hydroxyacyl-thioester dehydratase, animal type: 110467089.
Step 20: trans-Dodec-2-enoyl-[acp] => Dodecanoyl-[acyl-carrier protein]. Dodecanoyl-[acyl-carrier protein] + NADP+ <=> trans-Dodec-2-enoyl-[acp] + NADPH + H+ (R04725, EC 2.3.1.85, 1.3.1.-). Catalysed by fatty acid synthase, animal type: 110448576, 110453408, 110453914; mitochondrial enoyl-[acyl-carrier protein] reductase / trans-2-enoyl-CoA reductase: 110465409.
Step 21: Dodecanoyl-[acyl-carrier protein] + Malonyl-[acyl-carrier protein] => 3-Oxotetradecanoyl-[acp]. Dodecanoyl-[acyl-carrier protein] + Malonyl-[acyl-carrier protein] <=> 3-Oxotetradecanoyl-[acp] + CO2 + Acyl-carrier protein (R04726, EC 2.3.1.179, 2.3.1.85). Catalysed by fatty acid synthase, animal type: 110448576, 110453408, 110453914; 3-oxoacyl-[acyl-carrier-protein] synthase II: 110448151.
Step 22: 3-Oxotetradecanoyl-[acp] => (3R)-3-Hydroxytetradecanoyl-[acyl-carrier protein]. (3R)-3-Hydroxytetradecanoyl-[acyl-carrier protein] + NADP+ <=> 3-Oxotetradecanoyl-[acp] + NADPH + H+ (R04566, EC 2.3.1.85). Catalysed by fatty acid synthase, animal type: 110448576, 110453408, 110453914.
Step 23: (3R)-3-Hydroxytetradecanoyl-[acyl-carrier protein] => trans-Tetradec-2-enoyl-[acp]. (3R)-3-Hydroxytetradecanoyl-[acyl-carrier protein] <=> trans-Tetradec-2-enoyl-[acp] + H2O (R04568, EC 2.3.1.85, 4.2.1.-). Catalysed by fatty acid synthase, animal type: 110448576, 110453408, 110453914; 3-hydroxyacyl-thioester dehydratase, animal type: 110467089.
Step 24: trans-Tetradec-2-enoyl-[acp] => Tetradecanoyl-[acp]. Tetradecanoyl-[acp] + NADP+ <=> trans-Tetradec-2-enoyl-[acp] + NADPH + H+ (R04967, EC 2.3.1.85, 1.3.1.-). Catalysed by fatty acid synthase, animal type: 110448576, 110453408, 110453914; mitochondrial enoyl-[acyl-carrier protein] reductase / trans-2-enoyl-CoA reductase: 110465409.
Step 25: Tetradecanoyl-[acp] + Malonyl-[acyl-carrier protein] => 3-Oxohexadecanoyl-[acp]. Tetradecanoyl-[acp] + Malonyl-[acyl-carrier protein] <=> 3-Oxohexadecanoyl-[acp] + CO2 + Acyl-carrier protein (R04968, EC 2.3.1.179, 2.3.1.85). Catalysed by fatty acid synthase, animal type: 110448576, 110453408, 110453914; 3-oxoacyl-[acyl-carrier-protein] synthase II: 110448151.
Step 26: 3-Oxohexadecanoyl-[acp] => (3R)-3-Hydroxypalmitoyl-[acyl-carrier protein]. (3R)-3-Hydroxypalmitoyl-[acyl-carrier protein] + NADP+ <=> 3-Oxohexadecanoyl-[acp] + NADPH + H+ (R04543, EC 2.3.1.85). Catalysed by fatty acid synthase, animal type: 110448576, 110453408, 110453914.
Step 27: (3R)-3-Hydroxypalmitoyl-[acyl-carrier protein] => trans-Hexadec-2-enoyl-[acp]. (3R)-3-Hydroxypalmitoyl-[acyl-carrier protein] <=> trans-Hexadec-2-enoyl-[acp] + H2O (R04544, EC 2.3.1.85, 4.2.1.-). Catalysed by fatty acid synthase, animal type: 110448576, 110453408, 110453914; 3-hydroxyacyl-thioester dehydratase, animal type: 110467089.
Step 28: trans-Hexadec-2-enoyl-[acp] => Hexadecanoyl-[acp]. Hexadecanoyl-[acp] + NADP+ <=> trans-Hexadec-2-enoyl-[acp] + NADPH + H+ (R04970, EC 2.3.1.85, 1.3.1.-). Catalysed by fatty acid synthase, animal type: 110448576, 110453408, 110453914; mitochondrial enoyl-[acyl-carrier protein] reductase / trans-2-enoyl-CoA reductase: 110465409.

beta-Oxidation (module M00087, complete in this genome):
Step 1: Palmitoyl-CoA => trans-Hexadec-2-enoyl-CoA. Palmitoyl-CoA + FAD <=> trans-Hexadec-2-enoyl-CoA + FADH2 (R01279, EC 1.3.3.6, 1.3.8.7, 1.3.8.8, 1.3.8.9). Catalysed by acyl-CoA oxidase: 110443877, 110450932, 110455762, 110458024, 110465430, 110466158; acyl-CoA dehydrogenase: 110467447; long-chain-acyl-CoA dehydrogenase: 110457184; very long chain acyl-CoA dehydrogenase: 110463202.
Step 2: trans-Hexadec-2-enoyl-CoA <=> (S)-3-Hydroxyhexadecanoyl-CoA. (S)-3-Hydroxyhexadecanoyl-CoA <=> trans-Hexadec-2-enoyl-CoA + H2O (R04738, EC 4.2.1.17). Catalysed by enoyl-CoA hydratase: 110448572; enoyl-CoA hydratase / 3-hydroxyacyl-CoA dehydrogenase / 3,2-trans-enoyl-CoA isomerase: 110465017.
Step 3: (S)-3-Hydroxyhexadecanoyl-CoA <=> 3-Oxopalmitoyl-CoA. (S)-3-Hydroxyhexadecanoyl-CoA + NAD+ <=> 3-Oxopalmitoyl-CoA + NADH + H+ (R04737, EC 1.1.1.35). Catalysed by 3-hydroxyacyl-CoA dehydrogenase: 110451237; enoyl-CoA hydratase / 3-hydroxyacyl-CoA dehydrogenase / 3,2-trans-enoyl-CoA isomerase: 110465017.
Step 4: 3-Oxopalmitoyl-CoA <=> Tetradecanoyl-CoA + Acetyl-CoA. Tetradecanoyl-CoA + Acetyl-CoA <=> CoA + 3-Oxopalmitoyl-CoA (R03991, EC 2.3.1.16). Catalysed by acetyl-CoA acyltransferase 2: 110448414; acetyl-CoA acyltransferase: 110448332; acetyl-CoA acyltransferase 1: 110452917.
Step 5: Tetradecanoyl-CoA => trans-Tetradec-2-enoyl-CoA. Tetradecanoyl-CoA + FAD <=> trans-Tetradec-2-enoyl-CoA + FADH2 (R03990, EC 1.3.3.6, 1.3.8.7, 1.3.8.8, 1.3.8.9). Catalysed by acyl-CoA oxidase: 110443877, 110450932, 110455762, 110458024, 110465430, 110466158; acyl-CoA dehydrogenase: 110467447; long-chain-acyl-CoA dehydrogenase: 110457184; very long chain acyl-CoA dehydrogenase: 110463202.
Step 6: trans-Tetradec-2-enoyl-CoA <=> (S)-3-Hydroxytetradecanoyl-CoA. (S)-3-Hydroxytetradecanoyl-CoA <=> trans-Tetradec-2-enoyl-CoA + H2O (R04740, EC 4.2.1.17). Catalysed by enoyl-CoA hydratase: 110448572; enoyl-CoA hydratase / 3-hydroxyacyl-CoA dehydrogenase / 3,2-trans-enoyl-CoA isomerase: 110465017.
Step 7: (S)-3-Hydroxytetradecanoyl-CoA <=> 3-Oxotetradecanoyl-CoA. (S)-3-Hydroxytetradecanoyl-CoA + NAD+ <=> 3-Oxotetradecanoyl-CoA + NADH (R04739, EC 1.1.1.35). Catalysed by 3-hydroxyacyl-CoA dehydrogenase: 110451237; enoyl-CoA hydratase / 3-hydroxyacyl-CoA dehydrogenase / 3,2-trans-enoyl-CoA isomerase: 110465017.
Step 8: 3-Oxotetradecanoyl-CoA <=> Lauroyl-CoA + Acetyl-CoA. Lauroyl-CoA + Acetyl-CoA <=> CoA + 3-Oxotetradecanoyl-CoA (R03858, EC 2.3.1.16). Catalysed by acetyl-CoA acyltransferase 2: 110448414; acetyl-CoA acyltransferase: 110448332; acetyl-CoA acyltransferase 1: 110452917.
Step 9: Lauroyl-CoA => 2-trans-Dodecenoyl-CoA. Lauroyl-CoA + FAD <=> 2-trans-Dodecenoyl-CoA + FADH2 (R03857, EC 1.3.3.6, 1.3.8.7, 1.3.8.8). Catalysed by acyl-CoA oxidase: 110443877, 110450932, 110455762, 110458024, 110465430, 110466158; acyl-CoA dehydrogenase: 110467447; long-chain-acyl-CoA dehydrogenase: 110457184.
Step 10: 2-trans-Dodecenoyl-CoA <=> (S)-3-Hydroxydodecanoyl-CoA. (S)-3-Hydroxydodecanoyl-CoA <=> 2-trans-Dodecenoyl-CoA + H2O (R04170, EC 4.2.1.17). Catalysed by enoyl-CoA hydratase: 110448572; enoyl-CoA hydratase / 3-hydroxyacyl-CoA dehydrogenase / 3,2-trans-enoyl-CoA isomerase: 110465017.
Step 11: (S)-3-Hydroxydodecanoyl-CoA <=> 3-Oxododecanoyl-CoA. (S)-3-Hydroxydodecanoyl-CoA + NAD+ <=> 3-Oxododecanoyl-CoA + NADH + H+ (R04741, EC 1.1.1.35). Catalysed by 3-hydroxyacyl-CoA dehydrogenase: 110451237; enoyl-CoA hydratase / 3-hydroxyacyl-CoA dehydrogenase / 3,2-trans-enoyl-CoA isomerase: 110465017.
Step 12: 3-Oxododecanoyl-CoA <=> Decanoyl-CoA + Acetyl-CoA. Decanoyl-CoA + Acetyl-CoA <=> CoA + 3-Oxododecanoyl-CoA (R04742, EC 2.3.1.16). Catalysed by acetyl-CoA acyltransferase 2: 110448414; acetyl-CoA acyltransferase: 110448332; acetyl-CoA acyltransferase 1: 110452917.
Step 13: Decanoyl-CoA => trans-Dec-2-enoyl-CoA. Decanoyl-CoA + FAD <=> trans-Dec-2-enoyl-CoA + FADH2 (R04754, EC 1.3.3.6, 1.3.8.7, 1.3.8.8). Catalysed by acyl-CoA oxidase: 110443877, 110450932, 110455762, 110458024, 110465430, 110466158; acyl-CoA dehydrogenase: 110467447; long-chain-acyl-CoA dehydrogenase: 110457184.
Step 14: trans-Dec-2-enoyl-CoA <=> (S)-Hydroxydecanoyl-CoA. (S)-Hydroxydecanoyl-CoA <=> trans-Dec-2-enoyl-CoA + H2O (R04744, EC 4.2.1.17). Catalysed by enoyl-CoA hydratase: 110448572; enoyl-CoA hydratase / 3-hydroxyacyl-CoA dehydrogenase / 3,2-trans-enoyl-CoA isomerase: 110465017.
Step 15: (S)-Hydroxydecanoyl-CoA <=> 3-Oxodecanoyl-CoA. (S)-Hydroxydecanoyl-CoA + NAD+ <=> 3-Oxodecanoyl-CoA + NADH + H+ (R04743, EC 1.1.1.35). Catalysed by 3-hydroxyacyl-CoA dehydrogenase: 110451237; enoyl-CoA hydratase / 3-hydroxyacyl-CoA dehydrogenase / 3,2-trans-enoyl-CoA isomerase: 110465017.
Step 16: 3-Oxodecanoyl-CoA <=> Octanoyl-CoA + Acetyl-CoA. Octanoyl-CoA + Acetyl-CoA <=> CoA + 3-Oxodecanoyl-CoA (R03778, EC 2.3.1.16). Catalysed by acetyl-CoA acyltransferase 2: 110448414; acetyl-CoA acyltransferase: 110448332; acetyl-CoA acyltransferase 1: 110452917.
Step 17: Octanoyl-CoA => trans-Oct-2-enoyl-CoA. Octanoyl-CoA + FAD <=> trans-Oct-2-enoyl-CoA + FADH2 (R03777, EC 1.3.3.6, 1.3.8.7, 1.3.8.8). Catalysed by acyl-CoA oxidase: 110443877, 110450932, 110455762, 110458024, 110465430, 110466158; acyl-CoA dehydrogenase: 110467447; long-chain-acyl-CoA dehydrogenase: 110457184.
Step 18: trans-Oct-2-enoyl-CoA <=> (S)-3-Hydroxyoctanoyl-CoA. (S)-3-Hydroxyoctanoyl-CoA <=> trans-Oct-2-enoyl-CoA + H2O (R04746, EC 4.2.1.17). Catalysed by enoyl-CoA hydratase: 110448572; enoyl-CoA hydratase / 3-hydroxyacyl-CoA dehydrogenase / 3,2-trans-enoyl-CoA isomerase: 110465017.
Step 19: (S)-3-Hydroxyoctanoyl-CoA <=> 3-Oxooctanoyl-CoA. (S)-3-Hydroxyoctanoyl-CoA + NAD+ <=> 3-Oxooctanoyl-CoA + NADH + H+ (R04745, EC 1.1.1.35). Catalysed by 3-hydroxyacyl-CoA dehydrogenase: 110451237; enoyl-CoA hydratase / 3-hydroxyacyl-CoA dehydrogenase / 3,2-trans-enoyl-CoA isomerase: 110465017.
Step 20: 3-Oxooctanoyl-CoA <=> Hexanoyl-CoA + Acetyl-CoA. Hexanoyl-CoA + Acetyl-CoA <=> CoA + 3-Oxooctanoyl-CoA (R04747, EC 2.3.1.16). Catalysed by acetyl-CoA acyltransferase 2: 110448414; acetyl-CoA acyltransferase: 110448332; acetyl-CoA acyltransferase 1: 110452917.
Step 21: Hexanoyl-CoA => trans-Hex-2-enoyl-CoA. Hexanoyl-CoA + FAD <=> trans-Hex-2-enoyl-CoA + FADH2 (R04751, EC 1.3.3.6, 1.3.8.1, 1.3.8.5, 1.3.8.7, 1.3.8.8). Catalysed by acyl-CoA oxidase: 110443877, 110450932, 110455762, 110458024, 110465430, 110466158; butyryl-CoA dehydrogenase: 110462869; acyl-CoA dehydrogenase: 110467447; long-chain-acyl-CoA dehydrogenase: 110457184; short-chain 2-methylacyl-CoA dehydrogenase: 110442658.
Step 22: trans-Hex-2-enoyl-CoA <=> (S)-Hydroxyhexanoyl-CoA. (S)-Hydroxyhexanoyl-CoA <=> trans-Hex-2-enoyl-CoA + H2O (R04749, EC 4.2.1.17). Catalysed by enoyl-CoA hydratase: 110448572; enoyl-CoA hydratase / 3-hydroxyacyl-CoA dehydrogenase / 3,2-trans-enoyl-CoA isomerase: 110465017.
Step 23: (S)-Hydroxyhexanoyl-CoA <=> 3-Oxohexanoyl-CoA. (S)-Hydroxyhexanoyl-CoA + NAD+ <=> 3-Oxohexanoyl-CoA + NADH + H+ (R04748, EC 1.1.1.35). Catalysed by 3-hydroxyacyl-CoA dehydrogenase: 110451237; enoyl-CoA hydratase / 3-hydroxyacyl-CoA dehydrogenase / 3,2-trans-enoyl-CoA isomerase: 110465017.
Step 24: 3-Oxohexanoyl-CoA <=> Butanoyl-CoA + Acetyl-CoA. Acetyl-CoA + Butanoyl-CoA <=> CoA + 3-Oxohexanoyl-CoA (R01177, EC 2.3.1.16, 2.3.1.9). Catalysed by acetyl-CoA C-acetyltransferase: 110464709; acetyl-CoA acyltransferase 2: 110448414; acetyl-CoA acyltransferase: 110448332; acetyl-CoA acyltransferase 1: 110452917.
Step 25: Butanoyl-CoA <=> Crotonoyl-CoA. Butanoyl-CoA + FAD <=> FADH2 + Crotonoyl-CoA (R01175, EC 1.3.3.6, 1.3.8.1, 1.3.8.7). Catalysed by acyl-CoA oxidase: 110443877, 110450932, 110455762, 110458024, 110465430, 110466158; butyryl-CoA dehydrogenase: 110462869; acyl-CoA dehydrogenase: 110467447; short-chain 2-methylacyl-CoA dehydrogenase: 110442658.
Step 26: Crotonoyl-CoA <=> (S)-3-Hydroxybutanoyl-CoA. (S)-3-Hydroxybutanoyl-CoA <=> Crotonoyl-CoA + H2O (R03026, EC 4.2.1.17). Catalysed by enoyl-CoA hydratase: 110448572; enoyl-CoA hydratase / 3-hydroxyacyl-CoA dehydrogenase / 3,2-trans-enoyl-CoA isomerase: 110465017.
Step 27: (S)-3-Hydroxybutanoyl-CoA <=> Acetoacetyl-CoA. (S)-3-Hydroxybutanoyl-CoA + NAD+ <=> Acetoacetyl-CoA + NADH + H+ (R01975, EC 1.1.1.35). Catalysed by 3-hydroxyacyl-CoA dehydrogenase: 110451237; enoyl-CoA hydratase / 3-hydroxyacyl-CoA dehydrogenase / 3,2-trans-enoyl-CoA isomerase: 110465017.
Step 28: Acetoacetyl-CoA <=> Acetyl-CoA. 2 Acetyl-CoA <=> CoA + Acetoacetyl-CoA (R00238, EC 2.3.1.16, 2.3.1.9). Catalysed by acetyl-CoA C-acetyltransferase: 110464709; acetyl-CoA acyltransferase 2: 110448414; acetyl-CoA acyltransferase: 110448332; acetyl-CoA acyltransferase 1: 110452917.

Fatty acid elongation in mitochondria (module M00085, complete in this genome):
Step 1: Acyl-CoA + Acetyl-CoA => 3-Oxoacyl-CoA. Acyl-CoA + Acetyl-CoA <=> CoA + 3-Oxoacyl-CoA (R00391, EC 2.3.1.16). Catalysed by acetyl-CoA acyltransferase 2: 110448414; acetyl-CoA acyltransferase: 110448332.
Step 2: 3-Oxoacyl-CoA => (3S)-3-Hydroxyacyl-CoA. (3S)-3-Hydroxyacyl-CoA + NAD+ <=> 3-Oxoacyl-CoA + NADH + H+ (R01778, EC 1.1.1.35). Catalysed by 3-hydroxyacyl-CoA dehydrogenase: 110451237.
Step 3: (3S)-3-Hydroxyacyl-CoA => trans-2,3-Dehydroacyl-CoA. (3S)-3-Hydroxyacyl-CoA <=> trans-2,3-Dehydroacyl-CoA + H2O (R02685, EC 4.2.1.17). Catalysed by enoyl-CoA hydratase: 110448572.
Step 4: trans-2,3-Dehydroacyl-CoA => Acyl-CoA. Acyl-CoA + NADP+ <=> trans-2,3-Dehydroacyl-CoA + NADPH + H+ (R07162, EC 1.3.1.38). Catalysed by mitochondrial enoyl-[acyl-carrier protein] reductase / trans-2-enoyl-CoA reductase: 110465409.
Step 5: From the substrate of step 1: Butanoyl-CoA + Acetyl-CoA <=> 3-Oxohexanoyl-CoA. Reaction R01177 (110464709, 110448414, 110448332, 110452917), as in step 24 of module M00087.
Step 6: 3-Oxohexanoyl-CoA <=> (S)-Hydroxyhexanoyl-CoA. Reaction R04748 (110451237, 110465017), as in step 23 of module M00087.
Step 7: (S)-Hydroxyhexanoyl-CoA <=> trans-Hex-2-enoyl-CoA. Reaction R04749 (110448572, 110465017), as in step 22 of module M00087.
Step 8: trans-Hex-2-enoyl-CoA => Hexanoyl-CoA. trans-Hex-2-enoyl-CoA + NADPH + H+ <=> Hexanoyl-CoA + NADP+ (R06985, EC 1.3.1.38). Catalysed by mitochondrial enoyl-[acyl-carrier protein] reductase / trans-2-enoyl-CoA reductase: 110465409.
Step 9: Hexanoyl-CoA + Acetyl-CoA <=> 3-Oxooctanoyl-CoA. Reaction R04747 (110448414, 110448332, 110452917), as in step 20 of module M00087.
Step 10: 3-Oxooctanoyl-CoA <=> (S)-3-Hydroxyoctanoyl-CoA. Reaction R04745 (110451237, 110465017), as in step 19 of module M00087.
Step 11: (S)-3-Hydroxyoctanoyl-CoA <=> trans-Oct-2-enoyl-CoA. Reaction R04746 (110448572, 110465017), as in step 18 of module M00087.
Step 12: trans-Oct-2-enoyl-CoA => Octanoyl-CoA. Octanoyl-CoA + NADP+ <=> trans-Oct-2-enoyl-CoA + NADPH + H+ (R03776, EC 1.3.1.38). Catalysed by mitochondrial enoyl-[acyl-carrier protein] reductase / trans-2-enoyl-CoA reductase: 110465409.
Step 13: Octanoyl-CoA + Acetyl-CoA <=> 3-Oxodecanoyl-CoA. Reaction R03778 (110448414, 110448332, 110452917), as in step 16 of module M00087.
Step 14: 3-Oxodecanoyl-CoA <=> (S)-Hydroxydecanoyl-CoA. Reaction R04743 (110451237, 110465017), as in step 15 of module M00087.
Step 15: (S)-Hydroxydecanoyl-CoA <=> trans-Dec-2-enoyl-CoA. Reaction R04744 (110448572, 110465017), as in step 14 of module M00087.
Step 16: trans-Dec-2-enoyl-CoA => Decanoyl-CoA. Decanoyl-CoA + NADP+ <=> trans-Dec-2-enoyl-CoA + NADPH + H+ (R04753, EC 1.3.1.38). Catalysed by mitochondrial enoyl-[acyl-carrier protein] reductase / trans-2-enoyl-CoA reductase: 110465409.
Step 17: Decanoyl-CoA + Acetyl-CoA <=> 3-Oxododecanoyl-CoA. Reaction R04742 (110448414, 110448332, 110452917), as in step 12 of module M00087.
Step 18: 3-Oxododecanoyl-CoA <=> (S)-3-Hydroxydodecanoyl-CoA. Reaction R04741 (110451237, 110465017), as in step 11 of module M00087.
Step 19: (S)-3-Hydroxydodecanoyl-CoA <=> 2-trans-Dodecenoyl-CoA. Reaction R04170 (110448572, 110465017), as in step 10 of module M00087.
Step 20: 2-trans-Dodecenoyl-CoA => Lauroyl-CoA. Lauroyl-CoA + NADP+ <=> 2-trans-Dodecenoyl-CoA + NADPH + H+ (R03856, EC 1.3.1.38). Catalysed by mitochondrial enoyl-[acyl-carrier protein] reductase / trans-2-enoyl-CoA reductase: 110465409.
Step 21: Lauroyl-CoA + Acetyl-CoA <=> 3-Oxotetradecanoyl-CoA. Reaction R03858 (110448414, 110448332, 110452917), as in step 8 of module M00087.
Step 22: 3-Oxotetradecanoyl-CoA <=> (S)-3-Hydroxytetradecanoyl-CoA. Reaction R04739 (110451237, 110465017), as in step 7 of module M00087.
Step 23: (S)-3-Hydroxytetradecanoyl-CoA <=> trans-Tetradec-2-enoyl-CoA. Reaction R04740 (110448572, 110465017), as in step 6 of module M00087.
Step 24: trans-Tetradec-2-enoyl-CoA => Tetradecanoyl-CoA. Tetradecanoyl-CoA + NADP+ <=> trans-Tetradec-2-enoyl-CoA + NADPH + H+ (R03989, EC 1.3.1.38). Catalysed by mitochondrial enoyl-[acyl-carrier protein] reductase / trans-2-enoyl-CoA reductase: 110465409.
Step 25: Tetradecanoyl-CoA + Acetyl-CoA <=> 3-Oxopalmitoyl-CoA. Reaction R03991 (110448414, 110448332, 110452917), as in step 4 of module M00087.
Step 26: 3-Oxopalmitoyl-CoA <=> (S)-3-Hydroxyhexadecanoyl-CoA. Reaction R04737 (110451237, 110465017), as in step 3 of module M00087.
Step 27: (S)-3-Hydroxyhexadecanoyl-CoA <=> trans-Hexadec-2-enoyl-CoA. Reaction R04738 (110448572, 110465017), as in step 2 of module M00087.
Step 28: trans-Hexadec-2-enoyl-CoA => Palmitoyl-CoA. Palmitoyl-CoA + NADP+ <=> trans-Hexadec-2-enoyl-CoA + NADPH + H+ (R01278, EC 1.3.1.38). Catalysed by mitochondrial enoyl-[acyl-carrier protein] reductase / trans-2-enoyl-CoA reductase: 110465409.

beta-Oxidation, peroxisome, VLCFA (module M00861, complete in this genome):
Step 1: (6Z,9Z,12Z,15Z,18Z,21Z)-Tetracosahexaenoyl-CoA => (2E,6Z,9Z,12Z,15Z,18Z,21Z)-Tetracosaheptaenoyl-CoA. (6Z,9Z,12Z,15Z,18Z,21Z)-Tetracosahexaenoyl-CoA + Oxygen <=> (2E,6Z,9Z,12Z,15Z,18Z,21Z)-Tetracosaheptaenoyl-CoA + Hydrogen peroxide (R07934, EC 1.3.3.6). Catalysed by acyl-CoA oxidase: 110443877, 110450932, 110455762, 110458024, 110465430, 110466158.
Step 2: (2E,6Z,9Z,12Z,15Z,18Z,21Z)-Tetracosaheptaenoyl-CoA => (3R,6Z,9Z,12Z,15Z,18Z,21Z)-3-Hydroxytetracosahexaenoyl-CoA. (3R,6Z,9Z,12Z,15Z,18Z,21Z)-3-Hydroxytetracosahexaenoyl-CoA <=> (2E,6Z,9Z,12Z,15Z,18Z,21Z)-Tetracosaheptaenoyl-CoA + H2O (R07935, EC 4.2.1.119). Catalysed by (3R)-3-hydroxyacyl-CoA dehydrogenase / 3a,7a,12a-trihydroxy-5b-cholest-24-enoyl-CoA hydratase / enoyl-CoA hydratase 2: 110453744.
Step 3: (3R,6Z,9Z,12Z,15Z,18Z,21Z)-3-Hydroxytetracosahexaenoyl-CoA => (6Z,9Z,12Z,15Z,18Z,21Z)-3-Oxotetracosahexaenoyl-CoA. (3R,6Z,9Z,12Z,15Z,18Z,21Z)-3-Hydroxytetracosahexaenoyl-CoA + NAD+ <=> (6Z,9Z,12Z,15Z,18Z,21Z)-3-Oxotetracosahexaenoyl-CoA + NADH + H+ (R07936, EC 1.1.1.-). Catalysed by (3R)-3-hydroxyacyl-CoA dehydrogenase / 3a,7a,12a-trihydroxy-5b-cholest-24-enoyl-CoA hydratase / enoyl-CoA hydratase 2: 110453744.
Step 4: (6Z,9Z,12Z,15Z,18Z,21Z)-3-Oxotetracosahexaenoyl-CoA => (4Z,7Z,10Z,13Z,16Z,19Z)-Docosahexaenoyl-CoA. (4Z,7Z,10Z,13Z,16Z,19Z)-Docosahexaenoyl-CoA + Acetyl-CoA <=> CoA + (6Z,9Z,12Z,15Z,18Z,21Z)-3-Oxotetracosahexaenoyl-CoA (R07937, EC 2.3.1.16, 2.3.1.176). Catalysed by acetyl-CoA acyltransferase 1: 110452917; sterol carrier protein 2: 110461537.
Step 5: New starting compound: (6Z,9Z,12Z,15Z,18Z)-Tetracosapentaenoyl-CoA => (2E,6Z,9Z,12Z,15Z,18Z)-Tetracosahexaenoyl-CoA. (6Z,9Z,12Z,15Z,18Z)-Tetracosapentaenoyl-CoA + Oxygen <=> (2E,6Z,9Z,12Z,15Z,18Z)-Tetracosahexaenoyl-CoA + Hydrogen peroxide (R07950, EC 1.3.3.6). Catalysed by acyl-CoA oxidase: 110443877, 110450932, 110455762, 110458024, 110465430, 110466158.
Step 6: (2E,6Z,9Z,12Z,15Z,18Z)-Tetracosahexaenoyl-CoA => (3R,6Z,9Z,12Z,15Z,18Z)-3-Hydroxytetracosapentaenoyl-CoA. (3R,6Z,9Z,12Z,15Z,18Z)-3-Hydroxytetracosapentaenoyl-CoA <=> (2E,6Z,9Z,12Z,15Z,18Z)-Tetracosahexaenoyl-CoA + H2O (R07951, EC 4.2.1.119). Catalysed by (3R)-3-hydroxyacyl-CoA dehydrogenase / 3a,7a,12a-trihydroxy-5b-cholest-24-enoyl-CoA hydratase / enoyl-CoA hydratase 2: 110453744.
Step 7: (3R,6Z,9Z,12Z,15Z,18Z)-3-Hydroxytetracosapentaenoyl-CoA => (6Z,9Z,12Z,15Z,18Z)-3-Oxotetracosapentaenoyl-CoA. (3R,6Z,9Z,12Z,15Z,18Z)-3-Hydroxytetracosapentaenoyl-CoA + NAD+ <=> (6Z,9Z,12Z,15Z,18Z)-3-Oxotetracosapentaenoyl-CoA + NADH + H+ (R07952, EC 1.1.1.-). Catalysed by (3R)-3-hydroxyacyl-CoA dehydrogenase / 3a,7a,12a-trihydroxy-5b-cholest-24-enoyl-CoA hydratase / enoyl-CoA hydratase 2: 110453744.
Step 8: (6Z,9Z,12Z,15Z,18Z)-3-Oxotetracosapentaenoyl-CoA => (4Z,7Z,10Z,13Z,16Z)-Docosapentaenoyl-CoA. (4Z,7Z,10Z,13Z,16Z)-Docosapentaenoyl-CoA + Acetyl-CoA <=> CoA + (6Z,9Z,12Z,15Z,18Z)-3-Oxotetracosapentaenoyl-CoA (R07953, EC 2.3.1.16, 2.3.1.176). Catalysed by acetyl-CoA acyltransferase 1: 110452917; sterol carrier protein 2: 110461537.

Fatty acid biosynthesis, initiation (module M00082, complete in this genome):
Step 1: Acetyl-CoA => Malonyl-CoA. ATP + Acetyl-CoA + HCO3- <=> ADP + Orthophosphate + Malonyl-CoA (R00742, EC 6.4.1.2). Catalysed by acetyl-CoA carboxylase / biotin carboxylase 1: 110467315.
Step 2: Malonyl-CoA => Malonyl-[acyl-carrier protein]. Malonyl-CoA + Acyl-carrier protein <=> CoA + Malonyl-[acyl-carrier protein] (R01626, EC 2.3.1.39, 2.3.1.85). Catalysed by [acyl-carrier-protein] S-malonyltransferase: 110441927; fatty acid synthase, animal type: 110448576, 110453408, 110453914.
Step 3: From the substrate of step 1: Acetyl-CoA => Acetyl-[acyl-carrier protein]. Acetyl-CoA + Acyl-carrier protein <=> CoA + Acetyl-[acyl-carrier protein] (R01624, EC 2.3.1.85). Catalysed by fatty acid synthase, animal type: 110448576, 110453408, 110453914.
Step 4: Acetyl-[acyl-carrier protein] + Malonyl-[acyl-carrier protein] => Acetoacetyl-[acp]. Reaction R04355 (110448576, 110453408, 110453914, 110448151), as in step 1 of module M00083.

Further reactions:
Hexadecanoic acid => Palmitoyl-CoA. ATP + Hexadecanoic acid + CoA <=> AMP + Palmitoyl-CoA + Diphosphate (R01280, EC 6.2.1.3). Catalysed by long-chain-fatty-acid---CoA ligase: 110448530, 110453778, 110458363; long-chain-fatty-acid---CoA ligase: 110460151, 110460179, 110460206.
Hexadecanoyl-[acp] => Hexadecanoic acid. Hexadecanoyl-[acp] + H2O <=> Acyl-carrier protein + Hexadecanoic acid (R01706, EC 2.3.1.85). Catalysed by fatty acid synthase, animal type: 110448576, 110453408, 110453914.
Hexadecanoyl-[acp] => 3-Oxostearoyl-[acp]. Hexadecanoyl-[acp] + Malonyl-[acyl-carrier protein] <=> 3-Oxostearoyl-[acp] + Acyl-carrier protein + CO2 (R07762, EC 2.3.1.179, 2.3.1.199). Catalysed by 3-oxoacyl-[acyl-carrier-protein] synthase II: 110448151; elongation of very long chain fatty acids protein 6: 110453678.
Palmitoyl-CoA => Hexadecanoic acid. Palmitoyl-CoA + H2O <=> CoA + Hexadecanoic acid (R01274, EC 3.1.2.22). Catalysed by palmitoyl-protein thioesterase: 110441359, 110441806, 110444893, 110447547.
Palmitoyl-CoA => 3-Oxostearoyl-CoA. Malonyl-CoA + Palmitoyl-CoA <=> 3-Oxostearoyl-CoA + CoA + CO2 (R07758, EC 2.3.1.199). Catalysed by elongation of very long chain fatty acids protein 6: 110453678.
3-Oxostearoyl-CoA => 3-Hydroxyoctadecanoyl-CoA. 3-Oxostearoyl-CoA + NADPH + H+ <=> 3-Hydroxyoctadecanoyl-CoA + NADP+ (R07759, EC 1.1.1.330). Catalysed by 17beta-estradiol 17-dehydrogenase / very-long-chain 3-oxoacyl-CoA reductase: 110454786.
3-Hydroxyoctadecanoyl-CoA => (2E)-Octadecenoyl-CoA. 3-Hydroxyoctadecanoyl-CoA <=> (2E)-Octadecenoyl-CoA + H2O (R07760, EC 4.2.1.134). Catalysed by very-long-chain (3R)-3-hydroxyacyl-CoA dehydratase: 110445680, 110458019.
(2E)-Octadecenoyl-CoA => Stearoyl-CoA. (2E)-Octadecenoyl-CoA + NADPH + H+ <=> Stearoyl-CoA + NADP+ (R07761, EC 1.3.1.93). Catalysed by very-long-chain enoyl-CoA reductase: 110461543.
Links Stearoyl-CoA and Oleoyl-CoA. Stearoyl-CoA + 2 Ferrocytochrome b5 + Oxygen + 2 H+ <=> Oleoyl-CoA + 2 Ferricytochrome b5 + 2 H2O (R02222, EC 1.14.19.1). Catalysed by stearoyl-CoA desaturase (Delta-9 desaturase): 110448949, 110467334.
Linoleoyl-CoA => gamma-Linolenoyl-CoA. Linoleoyl-CoA + 2 Ferrocytochrome b5 + Oxygen + 2 H+ <=> gamma-Linolenoyl-CoA + 2 Ferricytochrome b5 + 2 H2O (R03814, EC 1.14.19.3). Catalysed by acyl-CoA 6-desaturase (Delta-6 desaturase): 110449385, 110461670.
(9Z,12Z,15Z)-Octadecatrienoyl-CoA => (6Z,9Z,12Z,15Z)-Octadecatetraenoyl-CoA. (9Z,12Z,15Z)-Octadecatrienoyl-CoA + 2 Ferrocytochrome b5 + Oxygen + 2 H+ <=> (6Z,9Z,12Z,15Z)-Octadecatetraenoyl-CoA + 2 Ferricytochrome b5 + 2 H2O (R07933, EC 1.14.19.3). Catalysed by acyl-CoA 6-desaturase (Delta-6 desaturase): 110449385, 110461670.
Oleoyl-CoA => (6Z,9Z)-Octadecadienoyl-CoA. Oleoyl-CoA + 2 Ferrocytochrome b5 + Oxygen + 2 H+ <=> (6Z,9Z)-Octadecadienoyl-CoA + 2 Ferricytochrome b5 + 2 H2O (R12167, EC 1.14.19.3). Catalysed by acyl-CoA 6-desaturase (Delta-6 desaturase): 110449385, 110461670.
L-Palmitoylcarnitine => Palmitoyl-CoA. Palmitoyl-CoA + L-Carnitine <=> CoA + L-Palmitoylcarnitine (R01923, EC 2.3.1.21). Catalysed by carnitine O-palmitoyltransferase 1, liver isoform: 110447704, 110460101, 110462824; carnitine O-palmitoyltransferase 2: 110452625.
(9Z,12Z,15Z,18Z,21Z)-Tetracosapentaenoyl-CoA => (6Z,9Z,12Z,15Z,18Z,21Z)-Tetracosahexaenoyl-CoA. (9Z,12Z,15Z,18Z,21Z)-Tetracosapentaenoyl-CoA + 2 Ferrocytochrome b5 + Oxygen + 2 H+ <=> (6Z,9Z,12Z,15Z,18Z,21Z)-Tetracosahexaenoyl-CoA + 2 Ferricytochrome b5 + 2 H2O (R11110, EC 1.14.19.3). Catalysed by acyl-CoA 6-desaturase (Delta-6 desaturase): 110449385, 110461670.
(9Z,12Z,15Z,18Z)-Tetracosatetraenoyl-CoA => (6Z,9Z,12Z,15Z,18Z)-Tetracosapentaenoyl-CoA. (9Z,12Z,15Z,18Z)-Tetracosatetraenoyl-CoA + 2 Ferrocytochrome b5 + Oxygen + 2 H+ <=> (6Z,9Z,12Z,15Z,18Z)-Tetracosapentaenoyl-CoA + 2 Ferricytochrome b5 + 2 H2O (R11111, EC 1.14.19.3). Catalysed by acyl-CoA 6-desaturase (Delta-6 desaturase): 110449385, 110461670.
Icosenoyl-CoA => (8Z,11Z)-Icosadienoyl-CoA. Icosenoyl-CoA + 2 Ferrocytochrome b5 + Oxygen + 2 H+ <=> (8Z,11Z)-Icosadienoyl-CoA + 2 Ferricytochrome b5 + 2 H2O (R12168, EC 1.14.19.3). Catalysed by acyl-CoA 6-desaturase (Delta-6 desaturase): 110449385, 110461670.
(11Z,14Z,17Z)-Icosatrienoyl-CoA => (8Z,11Z,14Z,17Z)-Icosatetraenoyl-CoA. (11Z,14Z,17Z)-Icosatrienoyl-CoA + 2 Ferrocytochrome b5 + Oxygen + 2 H+ <=> (8Z,11Z,14Z,17Z)-Icosatetraenoyl-CoA + 2 Ferricytochrome b5 + 2 H2O (R12170, EC 1.14.19.3). Catalysed by acyl-CoA 6-desaturase (Delta-6 desaturase): 110449385, 110461670.
(11Z,14Z)-Icosadienoyl-CoA => 8,11,14-Eicosatrienoyl-CoA. (11Z,14Z)-Icosadienoyl-CoA + 2 Ferrocytochrome b5 + Oxygen + 2 H+ <=> 8,11,14-Eicosatrienoyl-CoA + 2 Ferricytochrome b5 + 2 H2O (R12171, EC 1.14.19.3). Catalysed by acyl-CoA 6-desaturase (Delta-6 desaturase): 110449385, 110461670.
Malonate => Malonyl-CoA. ATP + Malonate + CoA <=> AMP + Diphosphate + Malonyl-CoA (R12300, EC 6.2.1.76, 6.2.1.-). Catalysed by malonyl-CoA/methylmalonyl-CoA synthetase: 110449900.

Other genes on the map:
110442172: elongation of very long chain fatty acids protein 2-like [K10244; EC 2.3.1.199]
110444690: elongation of very long chain fatty acids protein 5-like [K10244; EC 2.3.1.199]
110453659: elongation of very long chain fatty acids protein 5-like [K10244; EC 2.3.1.199]
110445441: elongation of very long chain fatty acids protein 4-like [K10249; EC 2.3.1.199]
110445491: elongation of very long chain fatty acids protein 4-like isoform X1 [K10249; EC 2.3.1.199]
110461521: elongation of very long chain fatty acids protein 4-like [K10249; EC 2.3.1.199]
110461559: elongation of very long chain fatty acids protein 4-like [K10249; EC 2.3.1.199]
110456741: elongation of very long chain fatty acids protein 1-like [K10250; EC 2.3.1.199]
110463293: elongation of very long chain fatty acids protein 7-like [K10250; EC 2.3.1.199]
110441780: estradiol 17-beta-dehydrogenase 8-like [K13370; EC 1.1.1.62, 1.1.1.239]

Modules complete in this genome:
beta-Oxidation, acyl-CoA synthesis (M00086)
Fatty acid elongation in endoplasmic reticulum (M00415)
Fatty acid biosynthesis, initiation (M00082)
Fatty acid biosynthesis, elongation (M00083)
Fatty acid elongation in mitochondria (M00085)
beta-Oxidation (M00087)
beta-Oxidation, peroxisome, VLCFA (M00861)
